Alanine and Aspartate Metabolism in an organism or community that the file does not name
Subsystem of F_nucleatum_subsp_vincentii (behzadk/ParaGEM), a genome-scale metabolic model of an organism or community that the file does not name. It holds 7 reactions and 7 genes.
The model file names no subsystems; reactions are grouped by the subsystem or pathway that their identifiers have in BiGG, VMH, KEGG or MetaCyc, so a group may be only a fragment of its pathway.

reaction | equation | compartment | EC | gene rule | PMID
Alanine racemase | L-Alanine <-> D-Alanine | cytosol | 5.1.1.1 | EAA23187_1 or EAA23287_1 | -
L-alanine transaminase | 2-Oxoglutarate + L-Alanine <-> L-Glutamate + Pyruvate | cytosol | 2.6.1.2 | EAA25007_1 | -
Aspartate transaminase | 2-Oxoglutarate + L-Aspartate <-> L-Glutamate + Oxaloacetate | cytosol | 2.6.1.1 | EAA23534_1 or EAA25007_1 | -
E L-alanine-alpha-keto acid aminotransferase | L-Alanine + Oxaloacetate <-> L-Aspartate + Pyruvate | cytosol | 2.6.1.12 | EAA24050_1 | -
Asparagine synthetase | L-Aspartate + ATP + Ammonium -> AMP + L-Asparagine + H+ + Diphosphate | cytosol | 6.3.1.1 | EAA24244_1 | -
L-asparaginase | L-Asparagine + H2O -> L-Aspartate + Ammonium | cytosol | 3.5.1.38 | EAA24289_1 | -
L-asparaginase | L-Asparagine + H2O -> L-Aspartate + Ammonium | periplasm | 3.5.1.38 | EAA24289_1 | -